ecModel_batch (SysBioChalmers/EnzymeConstrained_humanModels): Oxidative phosphorylation (part 2 of 2)
Organism: Homo sapiens
249 reactions and 225 genes.

126. (reversible) (No2) (HMR_6911_REVNo2)
   3.4125e-06 prot_P13804 [extracellular] + pmet_HMR_6911_REV [mitochondria] → FADH2 [mitochondria] + ubiquinone [mitochondria]
   Genes: ETFA

127. (reversible) (No3) (HMR_6911_REVNo3)
   3.4125e-06 prot_Q99643 [extracellular] + pmet_HMR_6911_REV [mitochondria] → FADH2 [mitochondria] + ubiquinone [mitochondria]
   Genes: SDHC

128. (reversible) (No4) (HMR_6911_REVNo4)
   3.4125e-06 prot_Q16134 [extracellular] + pmet_HMR_6911_REV [mitochondria] → FADH2 [mitochondria] + ubiquinone [mitochondria]
   Genes: ETFDH

129. (arm) (arm_HMR_6914)
   4 ferrocytochrome C + 8 H+ + O2 → pmet_HMR_6914  (mitochondria)
   Genes: COX15 or COX6A1 or COX7A2 or COX7A2L or COX6B1 or COX7C or COX4I1 or COX7B or COX5B or COX17 or COX6C or COX8A or COX5A or MT-CO2 or MT-CO1 or MT-CO3

130. (No1) (HMR_6914No1)
   pmet_HMR_6914 [mitochondria] + 9.2593e-05 prot_Q7KZN9 [extracellular] → 4 ferricytochrome C [mitochondria] + 4 H+ [cytosol] + 2 H2O [mitochondria]
   Genes: COX15

131. (arm) (arm_HMR_6918)
   2 ferricytochrome C + 2 H+ + ubiquinol → pmet_HMR_6918  (mitochondria)
   Genes: UQCRC1 or UQCR11 or UQCRC2 or UQCRB or UQCRQ or UQCRFS1 or UQCRH or CYC1 or UQCR10 or MT-CYB

132. (No1) (HMR_6918No1)
   pmet_HMR_6918 [mitochondria] + 1.9841e-06 prot_P31930 [extracellular] → 2 ferrocytochrome C [mitochondria] + 4 H+ [cytosol] + ubiquinone [mitochondria]
   Genes: UQCRC1

133. (No2) (HMR_6918No2)
   pmet_HMR_6918 [mitochondria] + 1.9841e-06 prot_O14957 [extracellular] → 2 ferrocytochrome C [mitochondria] + 4 H+ [cytosol] + ubiquinone [mitochondria]
   Genes: UQCR11

134. (No3) (HMR_6918No3)
   pmet_HMR_6918 [mitochondria] + 1.9841e-06 prot_P22695 [extracellular] → 2 ferrocytochrome C [mitochondria] + 4 H+ [cytosol] + ubiquinone [mitochondria]
   Genes: UQCRC2

135. (No4) (HMR_6918No4)
   pmet_HMR_6918 [mitochondria] + 1.9841e-06 prot_P14927 [extracellular] → 2 ferrocytochrome C [mitochondria] + 4 H+ [cytosol] + ubiquinone [mitochondria]
   Genes: UQCRB

136. (No5) (HMR_6918No5)
   pmet_HMR_6918 [mitochondria] + 1.9841e-06 prot_O14949 [extracellular] → 2 ferrocytochrome C [mitochondria] + 4 H+ [cytosol] + ubiquinone [mitochondria]
   Genes: UQCRQ

137. (No6) (HMR_6918No6)
   pmet_HMR_6918 [mitochondria] + 1.9841e-06 prot_P47985 [extracellular] → 2 ferrocytochrome C [mitochondria] + 4 H+ [cytosol] + ubiquinone [mitochondria]
   Genes: UQCRFS1

138. (No7) (HMR_6918No7)
   pmet_HMR_6918 [mitochondria] + 1.9841e-06 prot_P07919 [extracellular] → 2 ferrocytochrome C [mitochondria] + 4 H+ [cytosol] + ubiquinone [mitochondria]
   Genes: UQCRH

139. (No8) (HMR_6918No8)
   pmet_HMR_6918 [mitochondria] + 1.9841e-06 prot_P08574 [extracellular] → 2 ferrocytochrome C [mitochondria] + 4 H+ [cytosol] + ubiquinone [mitochondria]
   Genes: CYC1

140. (No9) (HMR_6918No9)
   pmet_HMR_6918 [mitochondria] + 1.9841e-06 prot_Q9UDW1 [extracellular] → 2 ferrocytochrome C [mitochondria] + 4 H+ [cytosol] + ubiquinone [mitochondria]
   Genes: UQCR10

141. (No10) (HMR_6918No10)
   pmet_HMR_6918 [mitochondria] + 1.9841e-06 prot_P00156 [extracellular] → 2 ferrocytochrome C [mitochondria] + 4 H+ [cytosol] + ubiquinone [mitochondria]
   Genes: MT-CYB

142. (No2) (HMR_6914No2)
   pmet_HMR_6914 [mitochondria] + 9.2593e-05 prot_P12074 [extracellular] → 4 ferricytochrome C [mitochondria] + 4 H+ [cytosol] + 2 H2O [mitochondria]
   Genes: COX6A1

143. (No3) (HMR_6914No3)
   pmet_HMR_6914 [mitochondria] + 9.2593e-05 prot_O14548 [extracellular] → 4 ferricytochrome C [mitochondria] + 4 H+ [cytosol] + 2 H2O [mitochondria]
   Genes: COX7A2L

144. (No4) (HMR_6914No4)
   pmet_HMR_6914 [mitochondria] + 9.2593e-05 prot_P14854 [extracellular] → 4 ferricytochrome C [mitochondria] + 4 H+ [cytosol] + 2 H2O [mitochondria]
   Genes: COX6B1

145. (No5) (HMR_6914No5)
   pmet_HMR_6914 [mitochondria] + 9.2593e-05 prot_P15954 [extracellular] → 4 ferricytochrome C [mitochondria] + 4 H+ [cytosol] + 2 H2O [mitochondria]
   Genes: COX7C

146. (No6) (HMR_6914No6)
   pmet_HMR_6914 [mitochondria] + 9.2593e-05 prot_P13073 [extracellular] → 4 ferricytochrome C [mitochondria] + 4 H+ [cytosol] + 2 H2O [mitochondria]
   Genes: COX4I1

147. (No7) (HMR_6914No7)
   pmet_HMR_6914 [mitochondria] + 9.2593e-05 prot_P24311 [extracellular] → 4 ferricytochrome C [mitochondria] + 4 H+ [cytosol] + 2 H2O [mitochondria]
   Genes: COX7B

148. (No8) (HMR_6914No8)
   pmet_HMR_6914 [mitochondria] + 9.2593e-05 prot_P10606 [extracellular] → 4 ferricytochrome C [mitochondria] + 4 H+ [cytosol] + 2 H2O [mitochondria]
   Genes: COX5B

149. (No9) (HMR_6914No9)
   pmet_HMR_6914 [mitochondria] + 9.2593e-05 prot_Q14061 [extracellular] → 4 ferricytochrome C [mitochondria] + 4 H+ [cytosol] + 2 H2O [mitochondria]
   Genes: COX17

150. (No10) (HMR_6914No10)
   pmet_HMR_6914 [mitochondria] + 9.2593e-05 prot_P09669 [extracellular] → 4 ferricytochrome C [mitochondria] + 4 H+ [cytosol] + 2 H2O [mitochondria]
   Genes: COX6C

151. (No11) (HMR_6914No11)
   pmet_HMR_6914 [mitochondria] + 9.2593e-05 prot_P10176 [extracellular] → 4 ferricytochrome C [mitochondria] + 4 H+ [cytosol] + 2 H2O [mitochondria]
   Genes: COX8A

152. (No12) (HMR_6914No12)
   pmet_HMR_6914 [mitochondria] + 9.2593e-05 prot_P20674 [extracellular] → 4 ferricytochrome C [mitochondria] + 4 H+ [cytosol] + 2 H2O [mitochondria]
   Genes: COX5A

153. (No13) (HMR_6914No13)
   pmet_HMR_6914 [mitochondria] + 9.2593e-05 prot_P00403 [extracellular] → 4 ferricytochrome C [mitochondria] + 4 H+ [cytosol] + 2 H2O [mitochondria]
   Genes: MT-CO2

154. (No14) (HMR_6914No14)
   pmet_HMR_6914 [mitochondria] + 9.2593e-05 prot_P00395 [extracellular] → 4 ferricytochrome C [mitochondria] + 4 H+ [cytosol] + 2 H2O [mitochondria]
   Genes: MT-CO1

155. (No15) (HMR_6914No15)
   pmet_HMR_6914 [mitochondria] + 9.2593e-05 prot_P00414 [extracellular] → 4 ferricytochrome C [mitochondria] + 4 H+ [cytosol] + 2 H2O [mitochondria]
   Genes: MT-CO3

156. (No51) (HMR_6916No51)
   pmet_HMR_6916 [mitochondria] + 1.1671e-06 prot_O15342 [extracellular] → ATP [mitochondria] + 4 H+ [mitochondria] + H2O [mitochondria]
   Genes: ATP6V0E1

157. (No52) (HMR_6916No52)
   pmet_HMR_6916 [mitochondria] + 1.634e-05 prot_P38606 [extracellular] → ATP [mitochondria] + 4 H+ [mitochondria] + H2O [mitochondria]
   Genes: ATP6V1A

158. (No53) (HMR_6916No53)
   pmet_HMR_6916 [mitochondria] + 1.2513e-05 prot_Q9BYX4 [extracellular] → ATP [mitochondria] + 4 H+ [mitochondria] + H2O [mitochondria]
   Genes: IFIH1

159. (No54) (HMR_6916No54)
   pmet_HMR_6916 [mitochondria] + 1.1671e-06 prot_P24539 [extracellular] → ATP [mitochondria] + 4 H+ [mitochondria] + H2O [mitochondria]
   Genes: ATP5PB

160. (No55) (HMR_6916No55)
   pmet_HMR_6916 [mitochondria] + 1.1671e-06 prot_Q99437 [extracellular] → ATP [mitochondria] + 4 H+ [mitochondria] + H2O [mitochondria]
   Genes: ATP6V0B

161. (No56) (HMR_6916No56)
   pmet_HMR_6916 [mitochondria] + 1.2513e-05 prot_Q8TDD1 [extracellular] → ATP [mitochondria] + 4 H+ [mitochondria] + H2O [mitochondria]
   Genes: DDX54

162. (No57) (HMR_6916No57)
   pmet_HMR_6916 [mitochondria] + 1.2513e-05 prot_O00148 [extracellular] → ATP [mitochondria] + 4 H+ [mitochondria] + H2O [mitochondria]
   Genes: DDX39A

163. (No58) (HMR_6916No58)
   pmet_HMR_6916 [mitochondria] + 1.1671e-06 prot_Q5TC12 [extracellular] → ATP [mitochondria] + 4 H+ [mitochondria] + H2O [mitochondria]
   Genes: ATPAF1

164. (No59) (HMR_6916No59)
   pmet_HMR_6916 [mitochondria] + 1.1671e-06 prot_P56381 [extracellular] → ATP [mitochondria] + 4 H+ [mitochondria] + H2O [mitochondria]
   Genes: ATP5F1E

165. (No60) (HMR_6916No60)
   pmet_HMR_6916 [mitochondria] + 8.1699e-06 prot_Q8TD26 [extracellular] → ATP [mitochondria] + 4 H+ [mitochondria] + H2O [mitochondria]
   Genes: CHD6

166. (No61) (HMR_6916No61)
   pmet_HMR_6916 [mitochondria] + 1.2513e-05 prot_Q96GQ7 [extracellular] → ATP [mitochondria] + 4 H+ [mitochondria] + H2O [mitochondria]
   Genes: DDX27

167. (No62) (HMR_6916No62)
   pmet_HMR_6916 [mitochondria] + 1.1671e-06 prot_Q99766 [extracellular] → ATP [mitochondria] + 4 H+ [mitochondria] + H2O [mitochondria]
   Genes: DMAC2L

168. (No63) (HMR_6916No63)
   pmet_HMR_6916 [mitochondria] + 1.2513e-05 prot_Q9H8H2 [extracellular] → ATP [mitochondria] + 4 H+ [mitochondria] + H2O [mitochondria]
   Genes: DDX31

169. (No64) (HMR_6916No64)
   pmet_HMR_6916 [mitochondria] + 8.1699e-06 prot_Q9UJA3 [extracellular] → ATP [mitochondria] + 4 H+ [mitochondria] + H2O [mitochondria]
   Genes: MCM8

170. (No65) (HMR_6916No65)
   pmet_HMR_6916 [mitochondria] + 1.1671e-06 prot_Q16864 [extracellular] → ATP [mitochondria] + 4 H+ [mitochondria] + H2O [mitochondria]
   Genes: ATP6V1F

171. (No66) (HMR_6916No66)
   pmet_HMR_6916 [mitochondria] + 8.1699e-06 prot_Q9ULG1 [extracellular] → ATP [mitochondria] + 4 H+ [mitochondria] + H2O [mitochondria]
   Genes: INO80

172. (No67) (HMR_6916No67)
   pmet_HMR_6916 [mitochondria] + 2.1786e-06 prot_O60423 [extracellular] → ATP [mitochondria] + 4 H+ [mitochondria] + H2O [mitochondria]
   Genes: ATP8B3

173. (No68) (HMR_6916No68)
   pmet_HMR_6916 [mitochondria] + 1.1671e-06 prot_P36543 [extracellular] → ATP [mitochondria] + 4 H+ [mitochondria] + H2O [mitochondria]
   Genes: ATP6V1E1

174. (No69) (HMR_6916No69)
   pmet_HMR_6916 [mitochondria] + 1.2513e-05 prot_Q7L2E3 [extracellular] → ATP [mitochondria] + 4 H+ [mitochondria] + H2O [mitochondria]
   Genes: DHX30

175. (No70) (HMR_6916No70)
   pmet_HMR_6916 [mitochondria] + 8.1699e-06 prot_Q8NFZ0 [extracellular] → ATP [mitochondria] + 4 H+ [mitochondria] + H2O [mitochondria]
   Genes: FBH1

176. (No71) (HMR_6916No71)
   pmet_HMR_6916 [mitochondria] + 1.1671e-06 prot_Q06055 [extracellular] → ATP [mitochondria] + 4 H+ [mitochondria] + H2O [mitochondria]
   Genes: ATP5MC2

177. (No72) (HMR_6916No72)
   pmet_HMR_6916 [mitochondria] + 1.2513e-05 prot_Q08211 [extracellular] → ATP [mitochondria] + 4 H+ [mitochondria] + H2O [mitochondria]
   Genes: DHX9

178. (No73) (HMR_6916No73)
   pmet_HMR_6916 [mitochondria] + 1.2513e-05 prot_Q9NY93 [extracellular] → ATP [mitochondria] + 4 H+ [mitochondria] + H2O [mitochondria]
   Genes: DDX56

179. (No74) (HMR_6916No74)
   pmet_HMR_6916 [mitochondria] + 1.2513e-05 prot_Q9BX63 [extracellular] → ATP [mitochondria] + 4 H+ [mitochondria] + H2O [mitochondria]
   Genes: BRIP1

180. (No75) (HMR_6916No75)
   pmet_HMR_6916 [mitochondria] + 1.1671e-06 prot_O75348 [extracellular] → ATP [mitochondria] + 4 H+ [mitochondria] + H2O [mitochondria]
   Genes: ATP6V1G1

181. (No76) (HMR_6916No76)
   3.5935e-06 prot_P49961 [extracellular] + pmet_HMR_6916 [mitochondria] → ATP [mitochondria] + 4 H+ [mitochondria] + H2O [mitochondria]
   Genes: ENTPD1

182. (No77) (HMR_6916No77)
   pmet_HMR_6916 [mitochondria] + 8.1699e-06 prot_P51530 [extracellular] → ATP [mitochondria] + 4 H+ [mitochondria] + H2O [mitochondria]
   Genes: DNA2

183. (No78) (HMR_6916No78)
   pmet_HMR_6916 [mitochondria] + 8.1699e-06 prot_Q9NZC9 [extracellular] → ATP [mitochondria] + 4 H+ [mitochondria] + H2O [mitochondria]
   Genes: SMARCAL1

184. (No79) (HMR_6916No79)
   pmet_HMR_6916 [mitochondria] + 8.1699e-06 prot_Q9H611 [extracellular] → ATP [mitochondria] + 4 H+ [mitochondria] + H2O [mitochondria]
   Genes: PIF1

185. (No80) (HMR_6916No80)
   pmet_HMR_6916 [mitochondria] + 1.2513e-05 prot_Q92620 [extracellular] → ATP [mitochondria] + 4 H+ [mitochondria] + H2O [mitochondria]
   Genes: DHX38

186. (No81) (HMR_6916No81)
   pmet_HMR_6916 [mitochondria] + 1.2513e-05 prot_P38919 [extracellular] → ATP [mitochondria] + 4 H+ [mitochondria] + H2O [mitochondria]
   Genes: EIF4A3

187. (No82) (HMR_6916No82)
   pmet_HMR_6916 [mitochondria] + 1.1671e-06 prot_P05026 [extracellular] → ATP [mitochondria] + 4 H+ [mitochondria] + H2O [mitochondria]
   Genes: ATP1B1

188. (No83) (HMR_6916No83)
   pmet_HMR_6916 [mitochondria] + 2.1786e-06 prot_P98198 [extracellular] → ATP [mitochondria] + 4 H+ [mitochondria] + H2O [mitochondria]
   Genes: ATP8B2

189. (No84) (HMR_6916No84)
   pmet_HMR_6916 [mitochondria] + 1.1671e-06 prot_Q8NEY4 [extracellular] → ATP [mitochondria] + 4 H+ [mitochondria] + H2O [mitochondria]
   Genes: ATP6V1C2

190. (No85) (HMR_6916No85)
   pmet_HMR_6916 [mitochondria] + 1.2513e-05 prot_O75643 [extracellular] → ATP [mitochondria] + 4 H+ [mitochondria] + H2O [mitochondria]
   Genes: SNRNP200

191. (No86) (HMR_6916No86)
   pmet_HMR_6916 [mitochondria] + 8.1699e-06 prot_Q8TE96 [extracellular] → ATP [mitochondria] + 4 H+ [mitochondria] + H2O [mitochondria]
   Genes: DQX1

192. (No87) (HMR_6916No87)
   pmet_HMR_6916 [mitochondria] + 2.1786e-06 prot_Q9P241 [extracellular] → ATP [mitochondria] + 4 H+ [mitochondria] + H2O [mitochondria]
   Genes: ATP10D

193. (No88) (HMR_6916No88)
   pmet_HMR_6916 [mitochondria] + 1.2513e-05 prot_Q7L014 [extracellular] → ATP [mitochondria] + 4 H+ [mitochondria] + H2O [mitochondria]
   Genes: DDX46

194. (No89) (HMR_6916No89)
   pmet_HMR_6916 [mitochondria] + 1.1671e-06 prot_P21281 [extracellular] → ATP [mitochondria] + 4 H+ [mitochondria] + H2O [mitochondria]
   Genes: ATP6V1B2

195. (No90) (HMR_6916No90)
   pmet_HMR_6916 [mitochondria] + 1.2513e-05 prot_Q8IY37 [extracellular] → ATP [mitochondria] + 4 H+ [mitochondria] + H2O [mitochondria]
   Genes: DHX37

196. (No91) (HMR_6916No91)
   pmet_HMR_6916 [mitochondria] + 1.1671e-06 prot_P25705 [extracellular] → ATP [mitochondria] + 4 H+ [mitochondria] + H2O [mitochondria]
   Genes: ATP5F1A

197. (No92) (HMR_6916No92)
   pmet_HMR_6916 [mitochondria] + 8.1699e-06 prot_O14646 [extracellular] → ATP [mitochondria] + 4 H+ [mitochondria] + H2O [mitochondria]
   Genes: CHD1

198. (No93) (HMR_6916No93)
   pmet_HMR_6916 [mitochondria] + 1.1671e-06 prot_P48201 [extracellular] → ATP [mitochondria] + 4 H+ [mitochondria] + H2O [mitochondria]
   Genes: ATP5MC3

199. (No94) (HMR_6916No94)
   pmet_HMR_6916 [mitochondria] + 1.1671e-06 prot_P18859 [extracellular] → ATP [mitochondria] + 4 H+ [mitochondria] + H2O [mitochondria]
   Genes: ATP5PF

200. (No95) (HMR_6916No95)
   pmet_HMR_6916 [mitochondria] + 1.1671e-06 prot_P21283 [extracellular] → ATP [mitochondria] + 4 H+ [mitochondria] + H2O [mitochondria]
   Genes: ATP6V1C1

201. (No96) (HMR_6916No96)
   pmet_HMR_6916 [mitochondria] + 0.0047081 prot_Q6PL18 [extracellular] → ATP [mitochondria] + 4 H+ [mitochondria] + H2O [mitochondria]
   Genes: ATAD2

202. (No97) (HMR_6916No97)
   pmet_HMR_6916 [mitochondria] + 1.2513e-05 prot_Q14240 [extracellular] → ATP [mitochondria] + 4 H+ [mitochondria] + H2O [mitochondria]
   Genes: EIF4A2

203. (No98) (HMR_6916No98)
   pmet_HMR_6916 [mitochondria] + 1.1671e-06 prot_P05496 [extracellular] → ATP [mitochondria] + 4 H+ [mitochondria] + H2O [mitochondria]
   Genes: ATP5MC1

204. (No99) (HMR_6916No99)
   pmet_HMR_6916 [mitochondria] + 1.1671e-06 prot_P61421 [extracellular] → ATP [mitochondria] + 4 H+ [mitochondria] + H2O [mitochondria]
   Genes: ATP6V0D1

205. (No100) (HMR_6916No100)
   pmet_HMR_6916 [mitochondria] + 8.1699e-06 prot_O94761 [extracellular] → ATP [mitochondria] + 4 H+ [mitochondria] + H2O [mitochondria]
   Genes: RECQL4

206. (No101) (HMR_6916No101)
   pmet_HMR_6916 [mitochondria] + 8.1699e-06 prot_Q9H4L7 [extracellular] → ATP [mitochondria] + 4 H+ [mitochondria] + H2O [mitochondria]
   Genes: SMARCAD1

207. (No102) (HMR_6916No102)
   pmet_HMR_6916 [mitochondria] + 8.1699e-06 prot_P19447 [extracellular] → ATP [mitochondria] + 4 H+ [mitochondria] + H2O [mitochondria]
   Genes: ERCC3

208. (No103) (HMR_6916No103)
   pmet_HMR_6916 [mitochondria] + 1.2513e-05 prot_Q6P158 [extracellular] → ATP [mitochondria] + 4 H+ [mitochondria] + H2O [mitochondria]
   Genes: DHX57

209. (No104) (HMR_6916No104)
   pmet_HMR_6916 [mitochondria] + 9.2593e-05 prot_P05023 [extracellular] → ATP [mitochondria] + 4 H+ [mitochondria] + H2O [mitochondria]
   Genes: ATP1A1

210. (No105) (HMR_6916No105)
   pmet_HMR_6916 [mitochondria] + 8.1699e-06 prot_Q9Y4B4 [extracellular] → ATP [mitochondria] + 4 H+ [mitochondria] + H2O [mitochondria]
   Genes: RAD54L2

211. (No106) (HMR_6916No106)
   pmet_HMR_6916 [mitochondria] + 8.1699e-06 prot_Q14191 [extracellular] → ATP [mitochondria] + 4 H+ [mitochondria] + H2O [mitochondria]
   Genes: WRN

212. (No107) (HMR_6916No107)
   pmet_HMR_6916 [mitochondria] + 1.1671e-06 prot_P36542 [extracellular] → ATP [mitochondria] + 4 H+ [mitochondria] + H2O [mitochondria]
   Genes: ATP5F1C

213. (No108) (HMR_6916No108)
   pmet_HMR_6916 [mitochondria] + 1.2513e-05 prot_Q9NR30 [extracellular] → ATP [mitochondria] + 4 H+ [mitochondria] + H2O [mitochondria]
   Genes: DDX21

214. (No109) (HMR_6916No109)
   pmet_HMR_6916 [mitochondria] + 2.1786e-06 prot_O43861 [extracellular] → ATP [mitochondria] + 4 H+ [mitochondria] + H2O [mitochondria]
   Genes: ATP9B

215. (No110) (HMR_6916No110)
   pmet_HMR_6916 [mitochondria] + 8.1699e-06 prot_P33993 [extracellular] → ATP [mitochondria] + 4 H+ [mitochondria] + H2O [mitochondria]
   Genes: MCM7

216. (No111) (HMR_6916No111)
   pmet_HMR_6916 [mitochondria] + 8.1699e-06 prot_Q8IVL1 [extracellular] → ATP [mitochondria] + 4 H+ [mitochondria] + H2O [mitochondria]
   Genes: NAV2

217. (No112) (HMR_6916No112)
   pmet_HMR_6916 [mitochondria] + 1.1671e-06 prot_O75964 [extracellular] → ATP [mitochondria] + 4 H+ [mitochondria] + H2O [mitochondria]
   Genes: ATP5MG

218. (No113) (HMR_6916No113)
   pmet_HMR_6916 [mitochondria] + 1.1671e-06 prot_O75947 [extracellular] → ATP [mitochondria] + 4 H+ [mitochondria] + H2O [mitochondria]
   Genes: ATP5PD

219. (No114) (HMR_6916No114)
   pmet_HMR_6916 [mitochondria] + 1.1671e-06 prot_P56385 [extracellular] → ATP [mitochondria] + 4 H+ [mitochondria] + H2O [mitochondria]
   Genes: ATP5ME

220. (No115) (HMR_6916No115)
   pmet_HMR_6916 [mitochondria] + 8.1699e-06 prot_Q12873 [extracellular] → ATP [mitochondria] + 4 H+ [mitochondria] + H2O [mitochondria]
   Genes: CHD3

221. (No116) (HMR_6916No116)
   pmet_HMR_6916 [mitochondria] + 1.1671e-06 prot_Q8NHE4 [extracellular] → ATP [mitochondria] + 4 H+ [mitochondria] + H2O [mitochondria]
   Genes: ATP6V0E2

222. (No117) (HMR_6916No117)
   1.1671e-06 prot_Q8WVQ1 [extracellular] + pmet_HMR_6916 [mitochondria] → ATP [mitochondria] + 4 H+ [mitochondria] + H2O [mitochondria]
   Genes: CANT1

223. (No118) (HMR_6916No118)
   pmet_HMR_6916 [mitochondria] + 8.1699e-06 prot_Q9P2D1 [extracellular] → ATP [mitochondria] + 4 H+ [mitochondria] + H2O [mitochondria]
   Genes: CHD7

224. (No119) (HMR_6916No119)
   pmet_HMR_6916 [mitochondria] + 1.1671e-06 prot_Q8N5M1 [extracellular] → ATP [mitochondria] + 4 H+ [mitochondria] + H2O [mitochondria]
   Genes: ATPAF2

225. (No120) (HMR_6916No120)
   pmet_HMR_6916 [mitochondria] + 8.1699e-06 prot_O14647 [extracellular] → ATP [mitochondria] + 4 H+ [mitochondria] + H2O [mitochondria]
   Genes: CHD2

226. (No121) (HMR_6916No121)
   pmet_HMR_6916 [mitochondria] + 1.2513e-05 prot_Q9BUQ8 [extracellular] → ATP [mitochondria] + 4 H+ [mitochondria] + H2O [mitochondria]
   Genes: DDX23

227. (No122) (HMR_6916No122)
   pmet_HMR_6916 [mitochondria] + 1.8643e-06 prot_P16615 [extracellular] → ATP [mitochondria] + 4 H+ [mitochondria] + H2O [mitochondria]
   Genes: ATP2A2

228. (No123) (HMR_6916No123)
   pmet_HMR_6916 [mitochondria] + 1.2513e-05 prot_Q9H2U1 [extracellular] → ATP [mitochondria] + 4 H+ [mitochondria] + H2O [mitochondria]
   Genes: DHX36

229. (No124) (HMR_6916No124)
   pmet_HMR_6916 [mitochondria] + 8.1699e-06 prot_Q3L8U1 [extracellular] → ATP [mitochondria] + 4 H+ [mitochondria] + H2O [mitochondria]
   Genes: CHD9

230. (No125) (HMR_6916No125)
   pmet_HMR_6916 [mitochondria] + 1.2513e-05 prot_Q13206 [extracellular] → ATP [mitochondria] + 4 H+ [mitochondria] + H2O [mitochondria]
   Genes: DDX10

231. (No126) (HMR_6916No126)
   pmet_HMR_6916 [mitochondria] + 8.1699e-06 prot_Q9Y230 [extracellular] → ATP [mitochondria] + 4 H+ [mitochondria] + H2O [mitochondria]
   Genes: RUVBL2

232. (No127) (HMR_6916No127)
   pmet_HMR_6916 [mitochondria] + 1.2513e-05 prot_Q9UJV9 [extracellular] → ATP [mitochondria] + 4 H+ [mitochondria] + H2O [mitochondria]
   Genes: DDX41

233. (No128) (HMR_6916No128)
   pmet_HMR_6916 [mitochondria] + 1.2513e-05 prot_Q8N8A6 [extracellular] → ATP [mitochondria] + 4 H+ [mitochondria] + H2O [mitochondria]
   Genes: DDX51

234. (No129) (HMR_6916No129)
   pmet_HMR_6916 [mitochondria] + 1.1671e-06 prot_Q9Y487 [extracellular] → ATP [mitochondria] + 4 H+ [mitochondria] + H2O [mitochondria]
   Genes: ATP6V0A2

235. (No130) (HMR_6916No130)
   pmet_HMR_6916 [mitochondria] + 1.1671e-06 prot_P27449 [extracellular] → ATP [mitochondria] + 4 H+ [mitochondria] + H2O [mitochondria]
   Genes: ATP6V0C

236. (No131) (HMR_6916No131)
   pmet_HMR_6916 [mitochondria] + 2.1368e-05 prot_O75449 [extracellular] → ATP [mitochondria] + 4 H+ [mitochondria] + H2O [mitochondria]
   Genes: KATNA1

237. (No132) (HMR_6916No132)
   pmet_HMR_6916 [mitochondria] + 8.1699e-06 prot_P13984 [extracellular] → ATP [mitochondria] + 4 H+ [mitochondria] + H2O [mitochondria]
   Genes: GTF2F2

238. (No133) (HMR_6916No133)
   pmet_HMR_6916 [mitochondria] + 1.8643e-06 prot_O14983 [extracellular] → ATP [mitochondria] + 4 H+ [mitochondria] + H2O [mitochondria]
   Genes: ATP2A1

239. (No134) (HMR_6916No134)
   pmet_HMR_6916 [mitochondria] + 8.1699e-06 prot_P54132 [extracellular] → ATP [mitochondria] + 4 H+ [mitochondria] + H2O [mitochondria]
   Genes: BLM

240. (No135) (HMR_6916No135)
   pmet_HMR_6916 [mitochondria] + 1.2513e-05 prot_Q86XP3 [extracellular] → ATP [mitochondria] + 4 H+ [mitochondria] + H2O [mitochondria]
   Genes: DDX42

241. (No136) (HMR_6916No136)
   pmet_HMR_6916 [mitochondria] + 1.2513e-05 prot_Q13838 [extracellular] → ATP [mitochondria] + 4 H+ [mitochondria] + H2O [mitochondria]
   Genes: DDX39B

242. (No137) (HMR_6916No137)
   pmet_HMR_6916 [mitochondria] + 1.1671e-06 prot_P00846 [extracellular] → ATP [mitochondria] + 4 H+ [mitochondria] + H2O [mitochondria]
   Genes: MT-ATP6

243. (No138) (HMR_6916No138)
   pmet_HMR_6916 [mitochondria] + 1.2513e-05 prot_O60231 [extracellular] → ATP [mitochondria] + 4 H+ [mitochondria] + H2O [mitochondria]
   Genes: DHX16

244. (No139) (HMR_6916No139)
   pmet_HMR_6916 [mitochondria] + 1.2513e-05 prot_Q9H0S4 [extracellular] → ATP [mitochondria] + 4 H+ [mitochondria] + H2O [mitochondria]
   Genes: DDX47

245. (No140) (HMR_6916No140)
   pmet_HMR_6916 [mitochondria] + 1.2513e-05 prot_O00571 [extracellular] → ATP [mitochondria] + 4 H+ [mitochondria] + H2O [mitochondria]
   Genes: DDX3X

246. (No141) (HMR_6916No141)
   pmet_HMR_6916 [mitochondria] + 1.1671e-06 prot_P56134 [extracellular] → ATP [mitochondria] + 4 H+ [mitochondria] + H2O [mitochondria]
   Genes: ATP5MF

247. (No142) (HMR_6916No142)
   pmet_HMR_6916 [mitochondria] + 1.1671e-06 prot_P48047 [extracellular] → ATP [mitochondria] + 4 H+ [mitochondria] + H2O [mitochondria]
   Genes: ATP5PO

248. (No143) (HMR_6916No143)
   pmet_HMR_6916 [mitochondria] + 1.1671e-06 prot_Q96A05 [extracellular] → ATP [mitochondria] + 4 H+ [mitochondria] + H2O [mitochondria]
   Genes: ATP6V1E2

249. (No144) (HMR_6916No144)
   pmet_HMR_6916 [mitochondria] + 8.1699e-06 prot_Q9NZ71 [extracellular] → ATP [mitochondria] + 4 H+ [mitochondria] + H2O [mitochondria]
   Genes: RTEL1